Protein export - Turicibacter sp. KK003
KEGG pathway tuk03060
Organism: Turicibacter sp. KK003 (Prokaryotes > Bacteria > other Bacillota > Turicibacter)
Genes are placed on KEGG's reference pathway by orthology. The organism may not use every step.
Only part of this genome's gene assignments is listed here.
Class: Genetic Information Processing > Folding, sorting and degradation

[Genes]
- secA (VXM77_01980): preprotein translocase subunit SecA [K03070; EC 7.4.2.8]
- secE (VXM77_11645): preprotein translocase subunit SecE [K03073]
- secG (VXM77_10520): preprotein translocase subunit SecG [K03075]
- secY (VXM77_11450): preprotein translocase subunit SecY [K03076]
- lepB (VXM77_05100): signal peptidase I [K03100; EC 3.4.21.89]
- lepB (VXM77_05105): signal peptidase I [K03100; EC 3.4.21.89]
- lepB (VXM77_07660): signal peptidase I [K03100; EC 3.4.21.89]
- lspA (VXM77_05510): signal peptidase II [K03101; EC 3.4.23.36]
- ffh (VXM77_05050): signal recognition particle subunit SRP54 [K03106; EC 3.6.5.4]
- ftsY (VXM77_05040): fused signal recognition particle receptor [K03110]
- yajC (VXM77_04190): preprotein translocase subunit YajC [K03210]
